# Carbon metabolism - Spiroplasma chinense
KEGG pathway schi01200
Organism: Spiroplasma chinense (Prokaryotes > Bacteria > Mycoplasmatota > Spiroplasma)
Genes are placed on KEGG's reference pathway by orthology. The organism may not use every step.
Class: Pathway map

[Glycolysis (Embden-Meyerhof pathway), glucose => pyruvate (module M00001, complete in this genome)]
1. alpha-D-Glucose => alpha-D-Glucose 6-phosphate. ATP + alpha-D-Glucose <=> ADP + alpha-D-Glucose 6-phosphate (R01786, EC 2.7.1.2). Catalysed by glucokinase: glk (SCHIN_v1c02750), glk (SCHIN_v1c03140), glk (SCHIN_v1c03500), glk (SCHIN_v1c06590).
2. alpha-D-Glucose 6-phosphate <=> D-Fructose 6-phosphate (R13199, EC 5.3.1.9). Catalysed by glucose-6-phosphate isomerase: pgi (SCHIN_v1c09360).
3. D-Fructose 6-phosphate => D-Fructose 1,6-bisphosphate. ATP + D-Fructose 6-phosphate <=> ADP + D-Fructose 1,6-bisphosphate (R00756, EC 2.7.1.11). Catalysed by 6-phosphofructokinase 1: pfkA (SCHIN_v1c03380).
4. D-Fructose 1,6-bisphosphate <=> Glycerone phosphate + D-Glyceraldehyde 3-phosphate (R01068, EC 4.1.2.13). Catalysed by fructose-bisphosphate aldolase, class II: fbaA (SCHIN_v1c11880).
5. Glycerone phosphate <=> D-Glyceraldehyde 3-phosphate. D-Glyceraldehyde 3-phosphate <=> Glycerone phosphate (R01015, EC 5.3.1.1). Catalysed by triosephosphate isomerase (TIM): tpiA (SCHIN_v1c02940).
6. D-Glyceraldehyde 3-phosphate <=> 3-Phospho-D-glyceroyl phosphate. D-Glyceraldehyde 3-phosphate + Orthophosphate + NAD+ <=> 3-Phospho-D-glyceroyl phosphate + NADH + H+ (R01061, EC 1.2.1.12). Catalysed by glyceraldehyde 3-phosphate dehydrogenase (phosphorylating): gap (SCHIN_v1c10120).
7. 3-Phospho-D-glyceroyl phosphate <=> 3-Phospho-D-glycerate. ATP + 3-Phospho-D-glycerate <=> ADP + 3-Phospho-D-glyceroyl phosphate (R01512, EC 2.7.2.3). Catalysed by phosphoglycerate kinase: pgk (SCHIN_v1c10090).
8. 3-Phospho-D-glycerate <=> 2-Phospho-D-glycerate. 2-Phospho-D-glycerate <=> 3-Phospho-D-glycerate (R01518, EC 5.4.2.12). Catalysed by 2,3-bisphosphoglycerate-independent phosphoglycerate mutase: gpmI (SCHIN_v1c02960).
9. 2-Phospho-D-glycerate <=> Phosphoenolpyruvate. 2-Phospho-D-glycerate <=> Phosphoenolpyruvate + H2O (R00658, EC 4.2.1.11). Catalysed by enolase 1/2/3: eno (SCHIN_v1c03310).
10. Phosphoenolpyruvate => Pyruvate. ATP + Pyruvate <=> ADP + Phosphoenolpyruvate (R00200, EC 2.7.1.40). Catalysed by pyruvate kinase: pyk (SCHIN_v1c03390), pyk (SCHIN_v1c03430).

[Phosphate acetyltransferase-acetate kinase pathway, acetyl-CoA => acetate (module M00579, complete in this genome)]
1. Acetyl-CoA <=> Acetyl phosphate. Acetyl-CoA + Orthophosphate <=> CoA + Acetyl phosphate (R00230, EC 2.3.1.8). Catalysed by phosphate acetyltransferase: eutD (SCHIN_v1c10560).
2. Acetyl phosphate <=> Acetate. ATP + Acetate <=> ADP + Acetyl phosphate (R00315, EC 2.7.2.1). Catalysed by acetate kinase: ackA (SCHIN_v1c10550).

[Reductive pentose phosphate cycle (Calvin cycle) (module M00165, partly present)]
1. CO2 + D-Ribulose 1,5-bisphosphate => 3-Phospho-D-glycerate. Reaction R00024. No gene is listed for this step.
2. 3-Phospho-D-glycerate <=> 3-Phospho-D-glyceroyl phosphate. Reaction R01512 (pgk), as in step 7 of module M00001.
3. 3-Phospho-D-glyceroyl phosphate <=> D-Glyceraldehyde 3-phosphate. Reaction R01061 (gap), as in step 6 of module M00001.
4. D-Glyceraldehyde 3-phosphate <=> Glycerone phosphate. Reaction R01015 (tpiA), as in step 5 of module M00001.
5. D-Glyceraldehyde 3-phosphate + Glycerone phosphate <=> D-Fructose 1,6-bisphosphate. Reaction R01068 (fbaA), as in step 4 of module M00001.
6. D-Fructose 1,6-bisphosphate => D-Fructose 6-phosphate. Reaction R00762. No gene is listed for this step.
7. D-Fructose 6-phosphate + D-Glyceraldehyde 3-phosphate <=> D-Erythrose 4-phosphate + D-Xylulose 5-phosphate (R01067, EC 2.2.1.1). Catalysed by transketolase: tkt (SCHIN_v1c06640).
8. D-Erythrose 4-phosphate + Glycerone phosphate => Sedoheptulose 1,7-bisphosphate. Sedoheptulose 1,7-bisphosphate <=> Glycerone phosphate + D-Erythrose 4-phosphate (R01829, EC 4.1.2.13). Catalysed by fructose-bisphosphate aldolase, class II: fbaA.
9. From the product of step 7: D-Erythrose 4-phosphate + D-Fructose 6-phosphate <=> Sedoheptulose 7-phosphate + D-Glyceraldehyde 3-phosphate. Reaction R08575. No gene is listed for this step.
10. From the product of step 8: Sedoheptulose 1,7-bisphosphate => Sedoheptulose 7-phosphate. Reaction R01845. No gene is listed for this step.
11. Sedoheptulose 7-phosphate + D-Glyceraldehyde 3-phosphate <=> D-Ribose 5-phosphate + D-Xylulose 5-phosphate (R01641, EC 2.2.1.1). Catalysed by transketolase: tkt.
12. D-Ribose 5-phosphate <=> D-Ribulose 5-phosphate (R01056, EC 5.3.1.6). Catalysed by ribose 5-phosphate isomerase B: rpiB (SCHIN_v1c00670).
13. From the product of step 11: D-Xylulose 5-phosphate <=> D-Ribulose 5-phosphate. D-Ribulose 5-phosphate <=> D-Xylulose 5-phosphate (R01529, EC 5.1.3.1). Catalysed by ribulose-phosphate 3-epimerase: rpe (SCHIN_v1c09910).
14. D-Ribulose 5-phosphate => D-Ribulose 1,5-bisphosphate. Reaction R01523. No gene is listed for this step.

[Pentose phosphate pathway (Pentose phosphate cycle) (module M00004, partly present)]
1. beta-D-Glucose 6-phosphate => D-Glucono-1,5-lactone 6-phosphate. Reaction R02736 or R10907. No gene is listed for this step.
2. D-Glucono-1,5-lactone 6-phosphate => 6-Phospho-D-gluconate. Reaction R02035. No gene is listed for this step.
3. 6-Phospho-D-gluconate => D-Ribulose 5-phosphate. 6-Phospho-D-gluconate + NADP+ <=> D-Ribulose 5-phosphate + CO2 + NADPH + H+ (R01528, EC 1.1.1.44). Catalysed by 6-phosphogluconate dehydrogenase: gntZ (SCHIN_v1c09660). Alternatively: 6-Phospho-D-gluconate + NAD+ <=> D-Ribulose 5-phosphate + CO2 + NADH + H+ (R10221, EC 1.1.1.343). Catalysed by 6-phosphogluconate dehydrogenase: gntZ.
4. D-Ribulose 5-phosphate <=> D-Xylulose 5-phosphate. Reaction R01529 (rpe), as in step 13 of module M00165.
5. From the product of step 3: D-Ribulose 5-phosphate <=> D-Ribose 5-phosphate. Reaction R01056 (rpiB), as in step 12 of module M00165.
6. D-Ribose 5-phosphate + D-Xylulose 5-phosphate <=> Sedoheptulose 7-phosphate + D-Glyceraldehyde 3-phosphate. Reaction R01641 (tkt), as in step 11 of module M00165.
7. Sedoheptulose 7-phosphate + D-Glyceraldehyde 3-phosphate <=> D-Erythrose 4-phosphate + D-Fructose 6-phosphate. Reaction R08575. No gene is listed for this step.
8. D-Erythrose 4-phosphate + D-Xylulose 5-phosphate <=> D-Fructose 6-phosphate + D-Glyceraldehyde 3-phosphate. Reaction R01067 (tkt), as in step 7 of module M00165.
9. D-Fructose 6-phosphate <=> alpha-D-Glucose 6-phosphate. Reaction R13199 (pgi), as in step 2 of module M00001.
10. alpha-D-Glucose 6-phosphate <=> beta-D-Glucose 6-phosphate (R02739, EC 5.3.1.9). Catalysed by glucose-6-phosphate isomerase: pgi.

[Further reactions]
  Glycine => Ammonia. Glycine + Tetrahydrofolate + NAD+ <=> 5,10-Methylenetetrahydrofolate + Ammonia + CO2 + NADH + H+ (R01221, EC 1.4.1.27). Catalysed by dihydrolipoyl dehydrogenase: pdhD (SCHIN_v1c08340).
  (S)-Malate <=> Pyruvate. (S)-Malate + NAD+ <=> Pyruvate + CO2 + NADH + H+ (R00214, EC 1.1.1.38). Catalysed by malate dehydrogenase (oxaloacetate-decarboxylating): maeA (SCHIN_v1c06450).
  Formate + Tetrahydrofolate => 10-Formyltetrahydrofolate. Tetrahydrofolate + Formate + ATP <=> ADP + Orthophosphate + 10-Formyltetrahydrofolate (R00943, EC 6.3.4.3). Catalysed by formate--tetrahydrofolate ligase: fhs (SCHIN_v1c02610).
  10-Formyltetrahydrofolate => 5,10-Methenyltetrahydrofolate. 5,10-Methenyltetrahydrofolate + H2O <=> 10-Formyltetrahydrofolate + H+ (R01655, EC 3.5.4.9). Catalysed by methylenetetrahydrofolate dehydrogenase (NADP+) / methenyltetrahydrofolate cyclohydrolase: folD (SCHIN_v1c02600).
  5,10-Methenyltetrahydrofolate => 5,10-Methylenetetrahydrofolate. 5,10-Methylenetetrahydrofolate + NADP+ <=> 5,10-Methenyltetrahydrofolate + NADPH (R01220, EC 1.5.1.5). Catalysed by methylenetetrahydrofolate dehydrogenase (NADP+) / methenyltetrahydrofolate cyclohydrolase: folD.
  3-Oxopropanoate => Acetyl-CoA. 3-Oxopropanoate + CoA + NAD+ <=> Acetyl-CoA + CO2 + NADH + H+ (R00705, EC 1.2.1.18, 1.2.1.27). Catalysed by malonate-semialdehyde dehydrogenase (acetylating) / methylmalonate-semialdehyde dehydrogenase: iolA (SCHIN_v1c06500).
  3-Oxopropanoate => Acetyl-CoA. 3-Oxopropanoate + CoA + NADP+ <=> Acetyl-CoA + CO2 + NADPH + H+ (R00706, EC 1.2.1.18). Catalysed by malonate-semialdehyde dehydrogenase (acetylating) / methylmalonate-semialdehyde dehydrogenase: iolA.
  2-Dehydro-3-deoxy-6-phospho-D-gluconate <=> D-Glyceraldehyde 3-phosphate + Pyruvate (R05605, EC 4.1.2.14). Catalysed by 2-dehydro-3-deoxyphosphogluconate aldolase / (4S)-4-hydroxy-2-oxoglutarate aldolase: eda (SCHIN_v1c02410).
  Dihydrolipoylprotein => Lipoylprotein. Dihydrolipoylprotein + NAD+ <=> Lipoylprotein + NADH + H+ (R03815, EC 1.8.1.4). Catalysed by dihydrolipoyl dehydrogenase: pdhD.
  D-Ribose 5-phosphate <=> 5-Phospho-alpha-D-ribose 1-diphosphate. ATP + D-Ribose 5-phosphate <=> AMP + 5-Phospho-alpha-D-ribose 1-diphosphate (R01049, EC 2.7.6.1). Catalysed by ribose-phosphate pyrophosphokinase: prs (SCHIN_v1c12100).
  Pyruvate => Acetyl-CoA. Pyruvate + CoA + NAD+ <=> Acetyl-CoA + CO2 + NADH + H+ (R00209, EC 1.2.1.104). Catalysed by pyruvate dehydrogenase E1 component subunit alpha: pdhA (SCHIN_v1c08310); pyruvate dehydrogenase E1 component subunit beta: pdhB (SCHIN_v1c08320); dihydrolipoyl dehydrogenase: pdhD; pyruvate dehydrogenase E2 component (dihydrolipoyllysine-residue acetyltransferase): pdhC (SCHIN_v1c08330).
  D-Glyceraldehyde 3-phosphate => 3-Phospho-D-glycerate. D-Glyceraldehyde 3-phosphate + NADP+ + H2O <=> 3-Phospho-D-glycerate + NADPH + H+ (R01058, EC 1.2.1.9). Catalysed by glyceraldehyde-3-phosphate dehydrogenase (NADP+): gapN (SCHIN_v1c09320).
  2-Oxoglutarate => Succinyl-CoA. 2-Oxoglutarate + CoA + NAD+ <=> Succinyl-CoA + CO2 + NADH + H+ (R08549, EC 1.2.1.105). Catalysed by dihydrolipoyl dehydrogenase: pdhD.
  alpha-D-Glucose 6-phosphate <=> beta-D-Fructose 6-phosphate (R02740, EC 5.3.1.9). Catalysed by glucose-6-phosphate isomerase: pgi.

[Modules complete in this genome]
  Glycolysis, core module involving three-carbon compounds (M00002)
  PRPP biosynthesis, ribose-5P => PRPP (M00005)
  Glycolysis (Embden-Meyerhof pathway), glucose => pyruvate (M00001)
  Phosphate acetyltransferase-acetate kinase pathway, acetyl-CoA => acetate (M00579)
  Pyruvate oxidation, pyruvate => acetyl-CoA (M00307)
